Benzoate degradation - Brucella suis bv. 2 PT09172
KEGG pathway bsuv00362
Organism: Brucella suis bv. 2 PT09172 (Prokaryotes > Bacteria > Alphaproteobacteria > Brucella)
Projected from a reference pathway through KEGG orthologs, so not all of it need apply to this organism.
Class: Metabolism > Xenobiotics biodegradation and metabolism

## Reactions
Catechol => 2-Hydroxymuconate semialdehyde. Catechol + Oxygen <=> 2-Hydroxymuconate semialdehyde (R00816, EC 1.13.11.2). Catalysed by catechol 2,3-dioxygenase: BSPT2_I0859.
3-Hydroxypimeloyl-CoA => 3-Oxopimeloyl-CoA. 3-Hydroxypimeloyl-CoA + NAD+ <=> 3-Oxopimeloyl-CoA + NADH + H+ (R05305, EC 1.1.1.35). Catalysed by 3-hydroxyacyl-CoA dehydrogenase / enoyl-CoA hydratase / 3-hydroxybutyryl-CoA epimerase: BSPT2_II0734.
Glutaryl-CoA => Crotonoyl-CoA. Glutaryl-CoA + Electron-transferring flavoprotein <=> Crotonoyl-CoA + Reduced electron-transferring flavoprotein + CO2 (R02488, EC 1.3.8.6). Catalysed by glutaryl-CoA dehydrogenase: BSPT2_I0612.
Crotonoyl-CoA => (S)-3-Hydroxybutanoyl-CoA. (S)-3-Hydroxybutanoyl-CoA <=> Crotonoyl-CoA + H2O (R03026, EC 4.2.1.17). Catalysed by enoyl-CoA hydratase: BSPT2_I1985, BSPT2_II0184, BSPT2_II1042; 3-hydroxyacyl-CoA dehydrogenase / enoyl-CoA hydratase / 3-hydroxybutyryl-CoA epimerase: BSPT2_II0734.
(S)-3-Hydroxybutanoyl-CoA => Acetoacetyl-CoA. (S)-3-Hydroxybutanoyl-CoA + NADP+ <=> Acetoacetyl-CoA + NADPH + H+ (R01976, EC 1.1.1.157). Catalysed by 3-hydroxybutyryl-CoA dehydrogenase: hbd (BSPT2_I1770), BSPT2_II0185, BSPT2_II1041.
Acetoacetyl-CoA => Acetyl-CoA. 2 Acetyl-CoA <=> CoA + Acetoacetyl-CoA (R00238, EC 2.3.1.9). Catalysed by acetyl-CoA C-acetyltransferase: BSPT2_II0407, BSPT2_II0735, phbA-1 (BSPT2_II1206).
3-Sulfocatechol => 2-Hydroxymuconate. 3-Sulfocatechol + Oxygen + H2O <=> 2-Hydroxymuconate + Sulfite (R07795, EC 1.13.11.2). Catalysed by catechol 2,3-dioxygenase: BSPT2_I0859.
